# Homologous recombination - Candidate division SR1 bacterium Aalborg_AAW-1
KEGG pathway srg03440
Organism: Candidate division SR1 bacterium Aalborg_AAW-1 (Prokaryotes > Bacteria > Bacteria incertae sedis > unclassified Absconditabacteria)
The steps and any description are KEGG's general ones. This genome's genes are matched to them by orthology.
Only part of this genome's gene assignments is listed here.
Class: Genetic Information Processing > Replication and repair

Homologous recombination (HR) is essential for the accurate repair of DNA double-strand breaks (DSBs), potentially lethal lesions. HR takes place in the late S-G2 phase of the cell cycle and involves the generation of a single-stranded region of DNA, followed by strand invasion, formation of a Holliday junction, DNA synthesis using the intact strand as a template, branch migration and resolution. It is investigated that RecA/Rad51 family proteins play a central role. The breast cancer susceptibility protein Brca2 and the RecQ helicase BLM (Bloom syndrome mutated) are tumor suppressors that maintain genome integrity, at least in part, through HR.

Genes:
* pnp (XF24_00785): polyribonucleotide nucleotidyltransferase [K00962; EC 2.7.7.8]
* ruvC (XF24_00747): crossover junction endodeoxyribonuclease RuvC [K01159; EC 3.1.21.10]
* dnaC (XF24_00110): replicative DNA helicase [K02314; EC 5.6.2.3]
* dnaE_1 (XF24_00019): DNA polymerase III subunit alpha [K02337; EC 2.7.7.7]
* dnaN (XF24_00052): DNA polymerase III subunit beta [K02338; EC 2.7.7.7]
* XF24_00312: DNA polymerase III subunit delta [K02340; EC 2.7.7.7]
* dnaX (XF24_00859): DNA polymerase III subunit gamma/tau [K02343; EC 2.7.7.7]
* ssb (XF24_00286): single-strand DNA-binding protein [K03111]
* ruvA (XF24_00997): Holliday junction ATP-dependent DNA helicase RuvA [K03550]
* ruvB (XF24_00167): holliday junction DNA helicase RuvB [K03551; EC 5.6.2.4]
* recG (XF24_00798): ATP-dependent DNA helicase RecG [K03655; EC 5.6.2.4]
* pcrA (XF24_00159): ATP-dependent DNA helicase UvrD/PcrA/SRS2 [K03657; EC 5.6.2.4]
* priA (XF24_00577): primosomal protein N' (replication factor Y) (superfamily II helicase) [K04066; EC 5.6.2.4]
* recJ (XF24_00155): single-stranded-DNA-specific exonuclease [K07462; EC 3.1.-.-]
* recD2 (XF24_00042): ATP-dependent DNA helicase PIF1 [K15255; EC 5.6.2.3]
